Pyruvate metabolism in Pseudomonas aeruginosa PAO1
Subsystem of pair1_20-130GAP (csiro/PLUM), a genome-scale metabolic model of Pseudomonas aeruginosa PAO1. It holds 4 reactions and 7 genes.
The model file names no subsystems; reactions are grouped by the subsystem or pathway that their identifiers have in BiGG, VMH, KEGG or MetaCyc, so a group may be only a fragment of its pathway.

1. acetate kinase (ACKr), EC 2.7.2.1, 2.7.2.15
   Acetate + ATP <=> Acetyl phosphate + ADP  (cytosol)
   Genes: ackA [PA0836] or purT [PA3751] or ackA [PA0836]

2. phosphotransacetylase (PTAr), EC 2.3.1.8
   Acetyl-CoA + Phosphate <=> Acetyl phosphate + CoA  (cytosol)
   Genes: pta [PA0835]

3. acetyl-CoA synthetase (ACS), EC 6.2.1.1
   Acetate + ATP + CoA => Acetyl-CoA + AMP + Diphosphate  (cytosol)
   Genes: PA2555 or acsB [PA4733] or acsA [PA0887]

4. D-lactate dehydrogenase (LDH_D), EC 1.1.1.28
   D-Lactate + NAD+ <=> H+ + NADH + Pyruvate  (cytosol)
   Genes: ldhA [PA0927]